Generated by homology with MetaCyc database (JunGeng/Microbiota-D3): UDP-N-acetylmuramoyl-pentapeptide biosynthesis III (meso-diaminopimelate containing)
Organism: Dorea formicigenerans ATCC 27755
5 reactions and 5 genes.

1. D-alanine-D-alanine ligase;D-alaninemdashD-alanine ligase;D-alanine--D-alanine ligase;D-alanine:D-alanine ligase, EC 6.3.2.4
   ATP + 2 D-alanine → ADP + D-alanyl-D-alanine + H+ + phosphate  (system)
   Genes: NQ560_RS13365 [WP_005333257.1]

2. UDP-N-acetylglucosamine 1-carboxyvinyltransferase;UDP-N-acetylglucosamine enolpyruvyl transferase, EC 2.5.1.7
   phosphoenolpyruvate + UDP-N-acetyl-alpha-D-glucosamine → phosphate + UDP-N-acetyl-alpha-D-glucosamine-enolpyruvate  (system)
   Genes: NQ560_RS00700 [WP_005331917.1]

3. UDP-N-acetylenolpyruvylglucosamine reductase;UDP-N-acetylenolpyruvoylglucosamine reductase, EC 1.3.1.98
   NADPH + H+ + UDP-N-acetyl-alpha-D-glucosamine-enolpyruvate → NADP+ + UDP-N-acetyl-alpha-D-muramate  (system)
   Genes: murB [WP_005331961.1]

4. UDP-N-acetylmuramatemdashL-alanine ligase;UDP-N-acetylmuramate--L-alanine ligase;UDP-N-acetylmuramoyl--L-alanine ligase, EC 6.3.2.8
   ATP + L-alanine + UDP-N-acetyl-alpha-D-muramate → ADP + UDP-N-acetyl-alpha-D-muramoyl-L-alanine + H+ + phosphate  (system)
   Genes: murC [WP_040015630.1]

5. UDP-N-acetylmuramoyl-L-alanyl-D-glutamatemdash2,6-diaminopimelate ligase;UDP-N-acetylmuramoyl-L-alanyl-D-glutamate--2,6-diaminopimelate ligase, EC 6.3.2.13
   ATP + meso-diaminopimelate + UDP-N-acetyl-alpha-D-muramoyl-L-alanyl-D-glutamate → ADP + H+ + phosphate + UDP-N-acetyl-alpha-D-muramoyl-L-alanyl-gamma-D-glutamyl-meso-2,6-diaminopimelate  (system)
   Genes: NQ560_RS11120 [WP_005334358.1]